Pathway: Phosphotransferase system (PTS) - Chlamydia trachomatis A/363
KEGG pathway ctrq02060
Organism: Chlamydia trachomatis A/363 (Prokaryotes > Bacteria > Chlamydiota > Chlamydia)
Derived from the reference map by orthology, which does not show that the pathway is active here.
Class: Environmental Information Processing > Membrane transport

Interactions and regulation (reference wiring, genes placed by orthology)
* A363_00358 [ptsI] activates A363_00359 [ptsH] by phosphorylation.
* Nitrogen is linked to A363_00307 [ptsN]/A363_00308 [ptsN] (relation type not given).

Genes
* A363_00358: phosphoenolpyruvate-protein phosphotransferase [K08483; EC 2.7.3.9]
* A363_00359: bifunctional PTS system fructose-specific transporter subunit IIA/HPr protein [K02784]
* A363_00307: PTS system sugar transporter subunit IIA [K02806; EC 2.7.1.-]
* A363_00308: PTS system sugar transporter subunit IIA [K02806; EC 2.7.1.-]
